Alanine and aspartate metabolism in Escherichia coli AI27
Subsystem of AGORA2 Escherichia coli AI27, a genome-scale metabolic model of Escherichia coli AI27, version 2.01. It holds 12 reactions and 18 genes.

- L-alanine <-> D-alanine in the cytosol. Alanine Racemase (EC 5.1.1.1), encoded by 1089445.3.2504.peg or 1089445.3.2848.peg. Rhea 20252; KEGG R00401; MetaNetX MNXR95693.
- 2 D-alanine + ATP -> ADP + D-Alanyl-D-alanine + proton + hydrogenphosphate in the cytosol. D-alanine--D-alanine ligase (EC 6.3.2.4), no gene assigned. MetaNetX MNXR614.
- D-alanine + Flavin adenine dinucleotide oxidized + Water -> Flavin adenine dinucleotide reduced + Ammonium + Pyruvate in the cytosol. D-Amino acid dehydrogenase (EC 1.4.99.1), encoded by ECAI27_RS08275 or WP_001266908.1. MetaNetX MNXR82105.
- N-acetyl-L-aspartate(2-) + Water -> Acetate + L-aspartate in the cytosol. N-Acetyl-L-Aspartate Amidohydrolase (EC 3.5.1.15), encoded by ECAI27_RS08695. MetaNetX MNXR101806.
- L-aspartate + ATP + L-citrulline -> AMP + N(omega)-(L-Arginino)succinate + proton + Diphosphate in the cytosol. Argininosuccinate Synthase (EC 6.3.4.5), encoded by 1089445.3.2110_23.peg. Rhea 10935; KEGG R01954; MetaNetX MNXR95949.
- N(omega)-(L-Arginino)succinate <-> L-arginine + Fumarate in the cytosol. Argininosuccinate Lyase (EC 4.3.2.1), encoded by 1089445.3.1105_25.peg or 1089445.3.2091_26.peg. Rhea 24023; KEGG R01086; MetaNetX MNXR95948.
- L-aspartate + ATP + L-glutamine + Water -> AMP + L-asparagine + L-glutamate + proton + Diphosphate in the cytosol. Asparagine Synthase (Glutamine-Hydrolysing) (EC 6.3.5.4), encoded by 1089445.3.4267_11.peg. Rhea 12231; KEGG R00578; MetaNetX MNXR96059.
- L-aspartate + ATP + Ammonium <-> ADP + L-asparagine + proton + hydrogenphosphate in the cytosol. L Aspartate ammonia ligase ADP forming, encoded by ECAI27_RS20085. MetaNetX MNXR93660.
- L-asparagine + Water -> L-aspartate + Ammonium in the cytosol. L-Asparagine Amidohydrolase / Cyanoamino Acid Metabolism / Nitrogen Metabolism Ec:3.5.1.1 Ec:3.5.1.38, encoded by 1089445.3.2749_16.peg or 1089445.3.296_15.peg. MetaNetX MNXR81754.
- L-aspartate + ATP + Ammonium -> AMP + L-asparagine + proton + Diphosphate in the cytosol. asparagine synthetase (EC 6.3.1.1), encoded by 1089445.3.3331.peg. MetaNetX MNXR81756.
- L-aspartate -> Fumarate + Ammonium in the cytosol. L-aspartase (EC 4.3.1.1), encoded by ECAI27_RS18625 or WP_000069437.1. Rhea 16604; KEGG R00490; MetaNetX MNXR96099.
- 2-Oxoglutarate + L-aspartate <-> L-glutamate + Oxaloacetate in the cytosol. Aspartate Transaminase (EC 2.6.1.1), encoded by 1089445.3.156.peg or 1089445.3.3967.peg or 1089445.3.4701.peg. Rhea 21827; KEGG R00355; MetaNetX MNXR96079.